pyruvate decarboxylation to acetyl CoA in Ectocarpus
Subsystem of fwgem Ectocarpus sp6 SP, a genome-scale metabolic model of Ectocarpus. It holds 3 reactions and 17 genes.

- a [pyruvate dehydrogenase E2 protein] N6-dihydrolipoyl-L-lysine + NAD+ -> a [pyruvate dehydrogenase E2 protein] N6-lipoyl-L-lysine + NADH + H+ in the cytosol. RXN0-1132, encoded by (Ecto_sp6_S_contig3_9134_1) or (Ecto_sp6_S_contig336_10076_1 and Ecto_sp6_S_contig50_13423_1).
- pyruvate + a [pyruvate dehydrogenase E2 protein] N6-lipoyl-L-lysine + H+ -> a [pyruvate dehydrogenase E2 protein] N6-S-acetyldihydrolipoyl-L-lysine + CO2 in the cytosol. RXN0-1134, encoded by (Ecto_sp6_S_contig24_7461_1) or (Ecto_sp6_S_contig22_6925_1) or (Ecto_sp6_S_contig82_17414_1) or (Ecto_sp6_S_contig29_8567_1) or (Ecto_sp6_S_contig14_3559_1) or (Ecto_sp6_S_contig3_9134_1) or (Ecto_sp6_S_contig13_2834_1) or (Ecto_sp6_S_contig82_17415_1).
- coenzyme A + a [pyruvate dehydrogenase E2 protein] N6-S-acetyldihydrolipoyl-L-lysine -> acetyl-CoA + a [pyruvate dehydrogenase E2 protein] N6-dihydrolipoyl-L-lysine in the cytosol. Dihydrolipoamide S-acetyltransferase, encoded by (Ecto_sp6_S_contig50_13440_1) or (Ecto_sp6_S_contig143_3766_1) or (Ecto_sp6_S_contig48_12849_1) or (Ecto_sp6_S_contig1_4_1) or (Ecto_sp6_S_contig44_12401_1) or (Ecto_sp6_S_contig64_15284_1) or (Ecto_sp6_S_contig143_3765_1).